One subsystem of AGORA2 Lactobacillus paracasei subsp paracasei Lpp226, a genome-scale metabolic model of Lactobacillus paracasei subsp paracasei Lpp226, version 2.01: 15 reactions and 18 genes.
Reactions are grouped by the subsystem they have in other AGORA2 strains.

reaction | equation | compartment | EC | gene rule | PMID
ATP phosphoribosyltransferase | ATP + 5-Phospho-alpha-D-ribose 1-diphosphate -> Diphosphate + 1-(5-Phosphoribosyl)-ATP | cytoplasm | 2.4.2.17 | 1256226.3.2656_1.peg or 1256226.3.2657_2.peg | -
phosphoribosyl-ATP pyrophosphatase | H2O + 1-(5-Phosphoribosyl)-ATP -> H+ + Diphosphate + 1-(5-Phosphoribosyl)-AMP | cytoplasm | 3.6.1.31 | 1256226.3.2649_4.peg | -
phosphoribosyl-AMP cyclohydrolase | H2O + 1-(5-Phosphoribosyl)-AMP -> 1-(5-Phosphoribosyl)-5-[(5-phosphoribosylamino)methylideneamino]imidazole-4-carboxamide | cytoplasm | 3.5.4.19 | 1256226.3.2650_5.peg | -
1-(5-phosphoribosyl)-5-[(5-phosphoribosylamino)methylideneamino)imidazole-4-carboxamide isomerase | 1-(5-Phosphoribosyl)-5-[(5-phosphoribosylamino)methylideneamino]imidazole-4-carboxamide <-> 5-[(5-phospho-1-deoxyribulos-1-ylamino)methylideneamino]-1-(5-phosphoribosyl)imidazole-4-carboxamide | cytoplasm | 5.3.1.16 | 1256226.3.2652_6.peg | -
Imidazole-glycerol-3-phosphate synthase | L-glutamine + 5-[(5-phospho-1-deoxyribulos-1-ylamino)methylideneamino]-1-(5-phosphoribosyl)imidazole-4-carboxamide -> 5-Amino-1-(5-Phospho-D-ribosyl)imidazole-4-carboxamide + D-erythro-1-(Imidazol-4-yl)glycerol 3-phosphate + L-glutamate + H+ | cytoplasm | 2.4.2.- | 1256226.3.2653_7.peg | -
imidazoleglycerol-phosphate dehydratase | D-erythro-1-(Imidazol-4-yl)glycerol 3-phosphate -> H2O + 3-(Imidazol-4-yl)-2-oxopropyl phosphate | cytoplasm | 4.2.1.19 | 1256226.3.2654_8.peg | -
Histidinol-phosphate aminotransferase (EC 2.6.1.9) | 2-Oxoglutarate + L-Histidinol phosphate <-> L-glutamate + 3-(Imidazol-4-yl)-2-oxopropyl phosphate | cytoplasm | 2.6.1.9 | 1256226.3.2648_9.peg or 1256226.3.2658_9.peg | -
formimidoylglutamase | N-Formimidoyl-L-glutamate + H2O + H+ -> Formamide + L-glutamate | cytoplasm | 3.5.3.8 | LPP226_RS04490 | -
histidinol-phosphatase | H2O + L-Histidinol phosphate -> L-Histidinol + phosphate | cytoplasm | 3.1.3.15 | 1256226.3.2488_14.peg or 1256226.3.934_11.peg | -
histidinol dehydrogenase | H2O + L-Histidinol + 2 NAD+ -> 3 H+ + L-histidine + 2 NADH | cytoplasm | 1.1.1.23 | 1256226.3.2655_15.peg | -
L-histidinol:NAD+ oxidoreductase | L-Histidinol + NAD+ <-> H+ + L-Histidinal + NADH | cytoplasm | - | LPP226_RS01725 or WP_016389046.1 or LPP226_RS01725 or WP_016389046.1 | -
L-histidinal:NAD+ oxidoreductase | H2O + L-Histidinal + NAD+ -> 2 H+ + L-histidine + NADH | cytoplasm | - | WP_016389046.1 or LPP226_RS01725 or LPP226_RS01725 or WP_016389046.1 | -
Imidazole Acetaldeyde Dehydrogenase | H2O + imidazole-4-acetaldehyde + NAD+ -> 2 H+ + imidazol-4-ylacetate + NADH | cytoplasm | 1.2.1.3 | WP_012491957.1 | -
N-Formyl-L-aspartate amidohydrolase | H2O + N-Formyl-L-aspartate <-> L-aspartate + Formate | cytoplasm | - | LPP226_RS10525 | -
Nforglu[c] amidohydrolase irreversible | H2O + N-Formyl-L-glutamate -> Formate + L-glutamate | cytoplasm | - | LPP226_RS0114895 | -

Subsystem: Histidine metabolism